Biosynthesis of nucleotide sugars - Mycoavidus sp. B2-EB
KEGG pathway myco01250
Organism: Mycoavidus sp. B2-EB (Prokaryotes > Bacteria > Betaproteobacteria > Mycoavidus)
The steps and any description are KEGG's general ones. This genome's genes are matched to them by orthology.
Class: Pathway map

UDP-MurNAc biosynthesis, Fru-6P => UDP-MurNAc (module M00995, complete in this genome):
1. D-Fructose 6-phosphate => D-Glucosamine 6-phosphate. L-Glutamine + D-Fructose 6-phosphate <=> L-Glutamate + D-Glucosamine 6-phosphate (R00768, EC 2.6.1.16). Catalysed by glutamine---fructose-6-phosphate transaminase (isomerizing): glmS (MPB2EB_0078).
2. D-Glucosamine 6-phosphate => alpha-D-Glucosamine 1-phosphate. alpha-D-Glucosamine 1-phosphate <=> D-Glucosamine 6-phosphate (R02060, EC 5.4.2.10). Catalysed by phosphoglucosamine mutase: glmM (MPB2EB_1447).
3. alpha-D-Glucosamine 1-phosphate => N-Acetyl-alpha-D-glucosamine 1-phosphate. Acetyl-CoA + alpha-D-Glucosamine 1-phosphate <=> CoA + N-Acetyl-alpha-D-glucosamine 1-phosphate (R05332, EC 2.3.1.157). Catalysed by bifunctional UDP-N-acetylglucosamine pyrophosphorylase / glucosamine-1-phosphate N-acetyltransferase: glmU (MPB2EB_0077).
4. N-Acetyl-alpha-D-glucosamine 1-phosphate => UDP-N-acetyl-alpha-D-glucosamine. UTP + N-Acetyl-alpha-D-glucosamine 1-phosphate <=> Diphosphate + UDP-N-acetyl-alpha-D-glucosamine (R00416, EC 2.7.7.23). Catalysed by bifunctional UDP-N-acetylglucosamine pyrophosphorylase / glucosamine-1-phosphate N-acetyltransferase: glmU.
5. UDP-N-acetyl-alpha-D-glucosamine => UDP-N-acetyl-3-(1-carboxyvinyl)-D-glucosamine. Phosphoenolpyruvate + UDP-N-acetyl-alpha-D-glucosamine <=> UDP-N-acetyl-3-(1-carboxyvinyl)-D-glucosamine + Orthophosphate (R00660, EC 2.5.1.7). Catalysed by UDP-N-acetylglucosamine 1-carboxyvinyltransferase: murA (MPB2EB_0287).
6. UDP-N-acetyl-3-(1-carboxyvinyl)-D-glucosamine => UDP-N-acetylmuramate. UDP-N-acetylmuramate + NAD+ <=> UDP-N-acetyl-3-(1-carboxyvinyl)-D-glucosamine + NADH + H+ (R03191, EC 1.3.1.98). Catalysed by UDP-N-acetylmuramate dehydrogenase: murB (MPB2EB_1537). Alternatively: UDP-N-acetylmuramate + NADP+ <=> UDP-N-acetyl-3-(1-carboxyvinyl)-D-glucosamine + NADPH + H+ (R03192, EC 1.3.1.98). Catalysed by UDP-N-acetylmuramate dehydrogenase: murB.

ADP-LDmanHep biosynthesis, sedoheptulose-7P => ADP-LDmanHep (module M00064, complete in this genome):
1. Sedoheptulose 7-phosphate <=> D-glycero-beta-D-manno-Heptose 7-phosphate (R05645, EC 5.3.1.28). Catalysed by D-sedoheptulose 7-phosphate isomerase: gmhA (MPB2EB_1647).
2. D-glycero-beta-D-manno-Heptose 7-phosphate => D-glycero-beta-D-manno-Heptose 1,7-bisphosphate. ATP + D-glycero-beta-D-manno-Heptose 7-phosphate <=> ADP + D-glycero-beta-D-manno-Heptose 1,7-bisphosphate (R05646, EC 2.7.1.167). Catalysed by D-glycero-beta-D-manno-heptose-7-phosphate kinase: waaE (MPB2EB_1197).
3. D-glycero-beta-D-manno-Heptose 1,7-bisphosphate => D-glycero-beta-D-manno-Heptose 1-phosphate. D-glycero-beta-D-manno-Heptose 1,7-bisphosphate + H2O <=> D-glycero-beta-D-manno-Heptose 1-phosphate + Orthophosphate (R05647, EC 3.1.3.82). Catalysed by D-glycero-D-manno-heptose 1,7-bisphosphate phosphatase: MPB2EB_1315.
4. D-glycero-beta-D-manno-Heptose 1-phosphate => ADP-D-glycero-beta-D-manno-heptose. ATP + D-glycero-beta-D-manno-Heptose 1-phosphate <=> Diphosphate + ADP-D-glycero-beta-D-manno-heptose (R05644, EC 2.7.7.70). Catalysed by D-glycero-beta-D-manno-heptose 1-phosphate adenylyltransferase: MPB2EB_1608.
5. ADP-D-glycero-beta-D-manno-heptose <=> ADP-L-glycero-beta-D-manno-heptose (R05176, EC 5.1.3.20). Catalysed by ADP-L-glycero-D-manno-heptose 6-epimerase: hldD (MPB2EB_1196).

CMP-KDO biosynthesis, ribulose-5P => CMP-KDO (module M00063, complete in this genome):
1. D-Ribulose 5-phosphate => D-Arabinose 5-phosphate. D-Arabinose 5-phosphate <=> D-Ribulose 5-phosphate (R01530, EC 5.3.1.13). Catalysed by arabinose-5-phosphate isomerase: MPB2EB_0470.
2. D-Arabinose 5-phosphate => 3-Deoxy-D-manno-octulosonate 8-phosphate. 3-Deoxy-D-manno-octulosonate 8-phosphate + Orthophosphate <=> Phosphoenolpyruvate + D-Arabinose 5-phosphate + H2O (R03254, EC 2.5.1.55). Catalysed by 2-dehydro-3-deoxyphosphooctonate aldolase (KDO 8-P synthase): kdsA1 (MPB2EB_1112).
3. 3-Deoxy-D-manno-octulosonate 8-phosphate => 3-Deoxy-D-manno-octulosonate. 3-Deoxy-D-manno-octulosonate 8-phosphate + H2O <=> 3-Deoxy-D-manno-octulosonate + Orthophosphate (R03350, EC 3.1.3.45). Catalysed by 3-deoxy-D-manno-octulosonate 8-phosphate phosphatase (KDO 8-P phosphatase): MPB2EB_0471.
4. 3-Deoxy-D-manno-octulosonate => CMP-3-deoxy-D-manno-octulosonate. CTP + 3-Deoxy-D-manno-octulosonate <=> Diphosphate + CMP-3-deoxy-D-manno-octulosonate (R03351, EC 2.7.7.38). Catalysed by 3-deoxy-manno-octulosonate cytidylyltransferase (CMP-KDO synthetase): kdsB_1 (MPB2EB_1496), kdsB_2 (MPB2EB_1530).

dTDP-L-Rha biosynthesis, Glc-1P => dTDP-L-Rha (module M00793, complete in this genome):
1. D-Glucose 1-phosphate => dTDP-glucose. dTTP + D-Glucose 1-phosphate <=> Diphosphate + dTDP-glucose (R02328, EC 2.7.7.24). Catalysed by glucose-1-phosphate thymidylyltransferase: rmlA (MPB2EB_0436).
2. dTDP-glucose => dTDP-4-oxo-6-deoxy-D-glucose. dTDP-glucose <=> dTDP-4-oxo-6-deoxy-D-glucose + H2O (R06513, EC 4.2.1.46). Catalysed by dTDP-glucose 4,6-dehydratase: rmlB (MPB2EB_0435).
3. dTDP-4-oxo-6-deoxy-D-glucose <=> dTDP-4-dehydro-beta-L-rhamnose (R06514, EC 5.1.3.13). Catalysed by dTDP-4-dehydrorhamnose 3,5-epimerase: rmlC (MPB2EB_0437).
4. dTDP-4-dehydro-beta-L-rhamnose => dTDP-L-rhamnose. dTDP-L-rhamnose + NADP+ <=> dTDP-4-dehydro-beta-L-rhamnose + NADPH + H+ (R02777, EC 1.1.1.133). Catalysed by dTDP-4-dehydrorhamnose reductase: rmlD (MPB2EB_0438).

UDP-MurNAc biosynthesis, anhMurNAc => UDP-MurNAc (module M00996, complete in this genome):
1. 1,6-Anhydro-N-acetyl-beta-muramate => N-Acetylmuramic acid 6-phosphate. ATP + 1,6-Anhydro-N-acetyl-beta-muramate + H2O <=> ADP + N-Acetylmuramic acid 6-phosphate (R12755, EC 2.7.1.170). Catalysed by anhydro-N-acetylmuramic acid kinase: anmK (MPB2EB_1332).
2. N-Acetylmuramic acid 6-phosphate => N-Acetylmuramate. N-Acetylmuramic acid 6-phosphate + H2O <=> N-Acetylmuramate + Orthophosphate (R11785, EC 3.1.3.105). Catalysed by N-acetyl-D-muramate 6-phosphate phosphatase: MPB2EB_1214.
3. N-Acetylmuramate => N-Acetylmuramic acid alpha-1-phosphate. N-Acetylmuramate + ATP <=> N-Acetylmuramic acid alpha-1-phosphate + ADP (R11024, EC 2.7.1.221). Catalysed by N-acetylmuramate 1-kinase: MPB2EB_1321.
4. N-Acetylmuramic acid alpha-1-phosphate => UDP-N-acetylmuramate. N-Acetylmuramic acid alpha-1-phosphate + UTP <=> UDP-N-acetylmuramate + Diphosphate (R11025, EC 2.7.7.99). Catalysed by N-acetyl-alpha-D-muramate 1-phosphate uridylyltransferase: MPB2EB_1323.

dTDP-D-Fuc4NAc biosynthesis, Glc-1P => dTDP-D-Fuc4NAc (module M01025, complete in this genome):
1. D-Glucose 1-phosphate => dTDP-glucose. Reaction R02328 (rmlA), as in step 1 of module M00793.
2. dTDP-glucose => dTDP-4-oxo-6-deoxy-D-glucose. Reaction R06513 (rmlB), as in step 2 of module M00793.
3. dTDP-4-oxo-6-deoxy-D-glucose => dTDP-4-amino-4,6-dideoxy-D-galactose. dTDP-4-amino-4,6-dideoxy-D-galactose + 2-Oxoglutarate <=> dTDP-4-oxo-6-deoxy-D-glucose + L-Glutamate (R04438, EC 2.6.1.59). Catalysed by dTDP-4-amino-4,6-dideoxygalactose transaminase: rffA (MPB2EB_1175).
4. dTDP-4-amino-4,6-dideoxy-D-galactose => dTDP-4-acetamido-4,6-dideoxy-alpha-D-galactose. Acetyl-CoA + dTDP-4-amino-4,6-dideoxy-D-galactose <=> CoA + dTDP-4-acetamido-4,6-dideoxy-alpha-D-galactose (R10142, EC 2.3.1.210). Catalysed by dTDP-4-amino-4,6-dideoxy-D-galactose acyltransferase: wecD (MPB2EB_1176).

UDP-ManNAcA biosynthesis, UDP-GlcNAc => UDP-ManNAcA (module M01014, complete in this genome):
1. UDP-N-acetyl-alpha-D-glucosamine <=> UDP-N-acetyl-D-mannosamine (R00420, EC 5.1.3.14). Catalysed by UDP-N-acetylglucosamine 2-epimerase (non-hydrolysing): MPB2EB_1171.
2. UDP-N-acetyl-D-mannosamine => UDP-N-acetyl-D-mannosaminouronate. UDP-N-acetyl-D-mannosamine + 2 NAD+ + H2O <=> UDP-N-acetyl-D-mannosaminouronate + 2 NADH + 2 H+ (R03317, EC 1.1.1.336). Catalysed by UDP-N-acetyl-D-mannosaminuronic acid dehydrogenase: wecC (MPB2EB_1172).

UDP-Glc biosynthesis, Glc => UDP-Glc (module M00549, partly present):
1. alpha-D-Glucose => alpha-D-Glucose 6-phosphate. Reaction R01786 or R02189. No gene is listed for this step.
2. alpha-D-Glucose 6-phosphate => D-Glucose 1-phosphate. D-Glucose 1-phosphate <=> alpha-D-Glucose 6-phosphate (R00959, EC 5.4.2.2). Catalysed by phosphomannomutase / phosphoglucomutase: MPB2EB_1225.
3. D-Glucose 1-phosphate => UDP-glucose. UTP + D-Glucose 1-phosphate <=> Diphosphate + UDP-glucose (R00289, EC 2.7.7.9). Catalysed by UTP--glucose-1-phosphate uridylyltransferase: galU (MPB2EB_0153).

GDP-DDmanHep biosynthesis, sedoheptulose-7P => GDP-DDmanHep (module M01028, partly present):
1. Sedoheptulose 7-phosphate <=> D-glycero-alpha-D-manno-Heptose 7-phosphate (R09769, EC 5.3.1.28). Catalysed by D-sedoheptulose 7-phosphate isomerase: gmhA.
2. D-glycero-alpha-D-manno-Heptose 7-phosphate => D-glycero-alpha-D-manno-Heptose 1,7-bisphosphate. Reaction R09770. No gene is listed for this step.
3. D-glycero-alpha-D-manno-Heptose 1,7-bisphosphate => D-glycero-alpha-D-manno-Heptose 1-phosphate. D-glycero-alpha-D-manno-Heptose 1,7-bisphosphate + H2O <=> D-glycero-alpha-D-manno-Heptose 1-phosphate + Orthophosphate (R09771, EC 3.1.3.83). Catalysed by D-glycero-D-manno-heptose 1,7-bisphosphate phosphatase: MPB2EB_1315.
4. D-glycero-alpha-D-manno-Heptose 1-phosphate => GDP-D-glycero-alpha-D-manno-heptose. Reaction R09772. No gene is listed for this step.

Further reactions:
  CDP-4-dehydro-6-deoxy-D-glucose => CDP-4-dehydro-3,6-dideoxy-D-glucose. CDP-4-dehydro-3,6-dideoxy-D-glucose + NAD+ + H2O <=> CDP-4-dehydro-6-deoxy-D-glucose + NADH + H+ (R03391, EC 1.17.1.1). Catalysed by CDP-4-dehydro-6-deoxyglucose reductase, E3: MPB2EB_0348.
  CDP-4-dehydro-6-deoxy-D-glucose => CDP-4-dehydro-3,6-dideoxy-D-glucose. CDP-4-dehydro-3,6-dideoxy-D-glucose + NADP+ + H2O <=> CDP-4-dehydro-6-deoxy-D-glucose + NADPH + H+ (R03392, EC 1.17.1.1). Catalysed by CDP-4-dehydro-6-deoxyglucose reductase, E3: MPB2EB_0348.
  D-Mannose 6-phosphate <=> D-Mannose 1-phosphate (R01818, EC 5.4.2.8). Catalysed by phosphomannomutase / phosphoglucomutase: MPB2EB_1225.
  UDP-glucose => UDP-glucuronate. UDP-glucose + H2O + 2 NAD+ <=> UDP-glucuronate + 2 NADH + 2 H+ (R00286, EC 1.1.1.22). Catalysed by UDPglucose 6-dehydrogenase: udg2 (MPB2EB_1198).
  UDP-glucose <=> UDP-alpha-D-galactose (R00291, EC 5.1.3.2). Catalysed by UDP-glucose 4-epimerase: MPB2EB_1226.
  alpha-D-Glucose 6-phosphate <=> D-Fructose 6-phosphate (R13199, EC 5.3.1.9). Catalysed by glucose-6-phosphate isomerase: pgi (MPB2EB_1005).
  N-Acetyl-D-glucosamine => N-Acetyl-alpha-D-glucosamine 1-phosphate. N-Acetyl-D-glucosamine + ATP <=> N-Acetyl-alpha-D-glucosamine 1-phosphate + ADP (R08968, EC 2.7.1.162, 2.7.1.-). Catalysed by N-acetylmuramate 1-kinase: MPB2EB_1321.

Modules complete in this genome:
  CMP-KDO biosynthesis, ribulose-5P => CMP-KDO (M00063)
  ADP-LDmanHep biosynthesis, sedoheptulose-7P => ADP-LDmanHep (M00064)
  dTDP-L-Rha biosynthesis, Glc-1P => dTDP-L-Rha (M00793)
  UDP-GlcNAc biosynthesis, prokaryotes, Fru-6P => UDP-GlcNAc (M00909)
  UDP-MurNAc biosynthesis, Fru-6P => UDP-MurNAc (M00995)
  UDP-ManNAcA biosynthesis, UDP-GlcNAc => UDP-ManNAcA (M01014)
  UDP-MurNAc biosynthesis, anhMurNAc => UDP-MurNAc (M00996)
  dTDP-D-Fuc4NAc biosynthesis, Glc-1P => dTDP-D-Fuc4NAc (M01025)
